AGORA2 Enterococcus faecium E2966: Pentose phosphate pathway
Organism: Enterococcus faecium E2966
24 reactions and 22 genes.

reaction | equation | compartment | EC | gene rule | PMID
DRBK: Deoxyribokinase | ATP + 2-deoxy-D-ribose => 2-deoxy-D-ribose 5-phosphate(2-) + ADP + H+ | cytosol | 2.7.1.15 | OKM_RS05290 | -
DRPAr: 2-Deoxy-D-ribose-5-phosphate acetaldehyde-lyase | 2-deoxy-D-ribose 5-phosphate(2-) <=> Acetaldehyde + Glyceraldehyde 3-phosphate | cytosol | 4.1.2.4 | OKM_RS03555 | -
EDA_R: 2-dehydro-3-deoxy-D-gluconate-6-phosphate | 2-Dehydro-3-deoxy-D-gluconate 6-phosphate <=> Glyceraldehyde 3-phosphate + Pyruvate | cytosol | 4.1.2.14 | 1138923.3.238_1.peg | -
TALA: Transaldolase | Glyceraldehyde 3-phosphate + Sedoheptulose 7-phosphate <=> D-Erythrose 4-phosphate + D-Fructose 6-phosphate | cytosol | 2.2.1.2 | 1138923.3.1183_41.peg | -
FBA3: Sedoheptulose 1,7-bisphosphate D-glyceraldehyde-3-phosphate-lyase | Sedoheptulose 1,7-bisphosphate <=> Dihydroxyacetone phosphate + D-Erythrose 4-phosphate | cytosol | 4.1.2.13 | OKM_RS04880 or OKM_RS09900 | -
TKT2: Transketolase | D-Erythrose 4-phosphate + D-xylulose 5-phosphate(2-) <=> D-Fructose 6-phosphate + Glyceraldehyde 3-phosphate | cytosol | 2.2.1.1 | 1138923.3.1388_42.peg | -
TKT1: Transketolase | alpha-D-Ribose 5-phosphate + D-xylulose 5-phosphate(2-) <=> Glyceraldehyde 3-phosphate + Sedoheptulose 7-phosphate | cytosol | 2.2.1.1 | 1138923.3.1388_42.peg | -
PFK_3: ATPSedoheptulose 7-phosphate 1-phosphotransferase | ATP + Sedoheptulose 7-phosphate => ADP + H+ + Sedoheptulose 1,7-bisphosphate | cytosol | 2.7.1.11 | OKM_RS08695 | -
r0570: 2-Deoxy-D-Ribose 1-Phosphate 1, 5-Phosphomutase Ec:5.4.2.7 | 2-Deoxy-D-ribose 1-phosphate <=> 2-deoxy-D-ribose 5-phosphate(2-) | cytosol | 5.4.2.7 | OKM_RS03585 | -
G6PBDH: beta-D-Glucose-6-phosphateNADP+ 1-oxoreductase | beta-D-glucose 6-phosphate + NADP+ <=> 6-phospho-D-glucono-1,5-lactone + H+ + NADPH | cytosol | 1.1.1.49 | 1138923.3.614_46.peg | -
PGL: 6-Phosphogluconolactonase | 6-phospho-D-glucono-1,5-lactone + H2O => 6-Phospho-D-gluconate + H+ | cytosol | 3.1.1.31 | 1138923.3.2147_32.peg | -
GND: Phosphogluconate Dehydrogenase | 6-Phospho-D-gluconate + NADP+ => CO2 + NADPH + D-ribulose 5-phosphate(2-) | cytosol | 1.1.1.351, 1.1.1.44 | 1138923.3.1196_18.peg or 1138923.3.804_18.peg | -
RPE: Ribulose 5-Phosphate 3-Epimerase | D-ribulose 5-phosphate(2-) <=> D-xylulose 5-phosphate(2-) | cytosol | 5.1.3.1 | OKM_RS07440 | -
RPI: Ribose-5-Phosphate Isomerase | alpha-D-Ribose 5-phosphate <=> D-ribulose 5-phosphate(2-) | cytosol | 5.3.1.6 | 1138923.3.71_39.peg | -
G6PDH2: glucose 6-phosphate dehydrogenase | D-Glucose 6-phosphate + NADP+ => 6-phospho-D-glucono-1,5-lactone + H+ + NADPH | cytosol | - | 1138923.3.614_46.peg | -
GNK: gluconokinase | ATP + D-gluconate => 6-Phospho-D-gluconate + ADP + H+ | cytosol | 2.7.1.12 | OKM_RS10320 | -
GNOX: beta-D-Glucose:NAD+ 1-oxoreductase | beta D-glucose + NAD+ <=> Gluconolactone + H+ + NADH | cytosol | 1.1.1.47 | 1138923.3.1224_16.peg or 1138923.3.1872_16.peg | -
GNOXy: beta-D-Glucose:NADP+ 1-oxoreductase | beta D-glucose + NADP+ <=> Gluconolactone + H+ + NADPH | cytosol | 1.1.1.47 | 1138923.3.1224_16.peg or 1138923.3.1872_16.peg | -
PPM: Phosphopentomutase | alpha-D-Ribose 1-phosphate <=> alpha-D-Ribose 5-phosphate | cytosol | 5.4.2.-, 5.4.2.2, 5.4.2.7 | OKM_RS03585 | -
PRPPS: Phosphoribosylpyrophosphate Synthetase | ATP + alpha-D-Ribose 5-phosphate <=> AMP + H+ + 5-Phospho-alpha-D-ribose 1-diphosphate | cytosol | 2.7.6.1 | OKM_RS07360 or OKM_RS09135 | -
RBK: Ribokinase | ATP + D-ribose => ADP + H+ + alpha-D-Ribose 5-phosphate | cytosol | 2.7.1.15 | OKM_RS05290 | -
RBK_D: D-Ribulokinase | ATP + D-ribulose => ADP + H+ + D-ribulose 5-phosphate(2-) | cytosol | 2.7.1.47 | OKM_RS05985 | -
RBK_L1: L-ribulokinase (L-ribulose) | ATP + L-Ribulose => ADP + H+ + L-Ribulose 5-phosphate | cytosol | 2.7.1.16 | OKM_RS05985 | -
XYLK: Xylulokinase | ATP + D-xylulose => ADP + H+ + D-xylulose 5-phosphate(2-) | cytosol | 2.7.1.17 | OKM_RS07100 | -